# Cardiolipin Biosynthesis CL(18:1(11Z)/22:5(4Z,7Z,10Z,13Z,16Z)/22:5(7Z,10Z,13Z,16Z,19Z)/16:0) (SMP0094260, PW095281)

Organism: Rattus norvegicus
Category: Metabolite Pathway / Metabolic

## Summary
Cardiolipin (CL) is an important component of the inner mitochondrial membrane where it constitutes about 20% of the total lipid composition. It is essential for the optimal function of numerous enzymes that are involved in mitochondrial energy metabolism (Wikipedia). Cardiolipin biosynthesis occurs mainly in the mitochondria, but there also exists an alternative synthesis route for CDP-diacylglycerol that takes place in the endoplasmic reticulum. This second route may supplement this pathway. All membrane-localized enzymes are coloured dark green in the image. First, dihydroxyacetone phosphate (or glycerone phosphate) from glycolysis is used by the cytosolic enzyme glycerol-3-phosphate dehydrogenase [NAD(+)] to synthesize sn-glycerol 3-phosphate. Second, the mitochondrial outer membrane enzyme glycerol-3-phosphate acyltransferase esterifies an acyl-group to the sn-1 position of sn-glycerol 3-phosphate to form 1-acyl-sn-glycerol 3-phosphate (lysophosphatidic acid or LPA). Third, the enzyme 1-acyl-sn-glycerol-3-phosphate acyltransferase converts LPA into phosphatidic acid (PA or 1,2-diacyl-sn-glycerol 3-phosphate) by esterifying an acyl-group to the sn-2 position of the glycerol backbone. PA is then transferred to the inner mitochondrial membrane to continue cardiolipin synthesis. Fourth, magnesium-dependent phosphatidate cytidylyltransferase catalyzes the conversion of PA into CDP-diacylglycerol. Fifth, CDP-diacylglycerol--glycerol-3-phosphate 3-phosphatidyltransferase synthesizes phosphatidylglycerophosphate (PGP). Sixth, phosphatidylglycerophosphatase and protein-tyrosine phosphatase dephosphorylates PGP to form phosphatidylglycerol (PG). Last, cardiolipin synthase catalyzes the synthesis of cardiolipin by transferring a phosphatidyl group from a second CDP-diacylglycerol to PG. It requires a divalent metal cation cofactor.

## Reactions
1. NADH + Dihydroxyacetone phosphate + Hydrogen Ion => NAD + Glycerol 3-phosphate; catalysed by Glycerol-3-phosphate dehydrogenase [NAD(+)], cytoplasmic (Gpd1l)
2. Glycerol 3-phosphate + cis-Vaccenoyl-CoA => Coenzyme A + LPA(18:1(11Z)/0:0); catalysed by Glycerol-3-phosphate acyltransferase 2, mitochondrial (Gpat2)
3. Osbondoyl-CoA + LPA(18:1(11Z)/0:0) => Coenzyme A + PA(18:1(11Z)/22:5(4Z,7Z,10Z,13Z,16Z)); catalysed by 1-acylglycerol-3-phosphate O-acyltransferase 1
4. Transport: PA(18:1(11Z)/22:5(4Z,7Z,10Z,13Z,16Z)) [Mitochondrial Outer Membrane] => PA(18:1(11Z)/22:5(4Z,7Z,10Z,13Z,16Z)) [Mitochondrial Inner Membrane]
5. Cytidine triphosphate + PA(18:1(11Z)/22:5(4Z,7Z,10Z,13Z,16Z)) => CDP-DG(18:1(11Z)/22:5(4Z,7Z,10Z,13Z,16Z)) + Pyrophosphate; catalysed by Phosphatidate cytidylyltransferase (Cds2); EC 2.7.7.41
6. CDP-DG(18:1(11Z)/22:5(4Z,7Z,10Z,13Z,16Z)) + Glycerol 3-phosphate => Cytidine monophosphate + PGP(18:1(11Z)/22:5(4Z,7Z,10Z,13Z,16Z)); catalysed by CDP-diacylglycerol--glycerol-3-phosphate 3-phosphatidyltransferase (Pgs1); EC 2.7.8.5
7. Water + PGP(18:1(11Z)/22:5(4Z,7Z,10Z,13Z,16Z)) => PG(18:1(11Z)/22:5(4Z,7Z,10Z,13Z,16Z)) + Phosphate; catalysed by Phosphatidylglycerophosphatase and protein-tyrosine phosphatase 1 (Ptpmt1)
8. PG(18:1(11Z)/22:5(4Z,7Z,10Z,13Z,16Z)) + CDP-DG(22:5(7Z,10Z,13Z,16Z,19Z)/16:0) => Cytidine monophosphate + CL(18:1(11Z)/22:5(4Z,7Z,10Z,13Z,16Z)/22:5(7Z,10Z,13Z,16Z,19Z)/16:0); catalysed by Cardiolipin synthase (CMP-forming) (Crls1)

## Linked pathways
Glycolysis via Dihydroxyacetone phosphate

## Proteins
Phosphatidate cytidylyltransferase (Cds2, G3V8W2); Phosphatidylglycerophosphatase and protein-tyrosine phosphatase 1 (Ptpmt1, G3V7B6); CDP-diacylglycerol--glycerol-3-phosphate 3-phosphatidyltransferase (Pgs1, D4A5W8); Cardiolipin synthase (CMP-forming) (Crls1, Q5U2V5); Glycerol-3-phosphate dehydrogenase [NAD(+)] (Gpd1l, D3ZAP9); Glycerol-3-phosphate acyltransferase 2, mitochondrial (Gpat2, D3ZI76); 1-acylglycerol-3-phosphate O-acyltransferase 1

## Metabolites
CDP-DG(18:1(11Z)/22:5(4Z,7Z,10Z,13Z,16Z)); CDP-DG(22:5(7Z,10Z,13Z,16Z,19Z)/16:0); CL(18:1(11Z)/22:5(4Z,7Z,10Z,13Z,16Z)/22:5(7Z,10Z,13Z,16Z,19Z)/16:0); Coenzyme A; Cytidine monophosphate; Cytidine triphosphate; Dihydroxyacetone phosphate; Glycerol 3-phosphate; Hydrogen Ion; LPA(18:1(11Z)/0:0); NAD; NADH; Osbondoyl-CoA; PA(18:1(11Z)/22:5(4Z,7Z,10Z,13Z,16Z)); PG(18:1(11Z)/22:5(4Z,7Z,10Z,13Z,16Z)); PGP(18:1(11Z)/22:5(4Z,7Z,10Z,13Z,16Z)); Phosphate; Pyrophosphate; Water; cis-Vaccenoyl-CoA

## References
PMID 15057822, PMID 22673903, PMID 15489334, PMID 15632090